43770.575 (emmamglass/PATHGENN): Citrate cycle (TCA cycle)
Organism: Corynebacterium striatum
13 reactions and 19 genes.
The model file names no subsystems; reactions are grouped by the subsystem or pathway that their identifiers have in BiGG, VMH, KEGG or MetaCyc, so a group may be only a fragment of its pathway.
Gene identifiers with a prefix, such as cstr:CBE89_10815, appear to be sequence matches in KEGG and can belong to other species.

1. Pyruvic Carboxylase, EC 6.4.1.1
   H2CO3 + ATP + Pyruvate => ADP + Oxaloacetate + Phosphate + H+  (cytosol)
   Genes: cstr:CBE89_10815 or mkn:MKAN_23730

2. Citrate Synthase, EC 2.3.3.1, 2.3.3.16, 2.3.3.3
   H2O + Acetyl-CoA + Oxaloacetate => CoA + H+ + Citrate  (cytosol)
   Genes: cstr:CBE89_09605 or stek:AXG53_04150

3. Aconitate Hydratase, EC 4.2.1.3, 4.2.1.4
   Citrate <=> H2O + cis-Aconitate  (cytosol)
   Genes: cstr:CBE89_07350

4. Aconitate Hydratase, Cytoplasmic, Putative / Citrate Hydro-Lyase/Aconitase, Putative, EC 4.2.1.3
   cis-Aconitate + H2O <=> Isocitrate  (cytosol)
   Genes: cstr:CBE89_07350

5. Isocitrate:Nadp+ Oxidoreductase, EC 1.1.1.42
   NADP + Isocitrate <=> NADPH + H+ + Oxalosuccinate  (cytosol)
   Genes: cmin:NCTC10288_02019 or cstr:CBE89_10980

6. IDH (ambiguous), EC 1.1.1.42, 4.1.1.-
   Oxalosuccinate + H+ => CO2 + 2-Oxoglutarate  (cytosol)
   Genes: cmin:NCTC10288_02019 or cstr:CBE89_10980

7. 2-Oxoglutarate Dehydrogenase E1 Component, Putative / Oxoglutarate Decarboxylase, Putative / Alpha-Ketoglutaric Dehydrogenase, Putative, EC 1.2.4.2
   2-Oxoglutarate + TPP + H+ => 3-Carboxy-1-hydroxypropyl-ThPP + CO2  (cytosol)
   Genes: cgl:NCgl1084

8. 2-oxoglutarate dehydrogenase E1 component, putative / oxoglutarate decarboxylase, putative / alpha-ketoglutaric dehydrogenase, putative, EC 1.2.4.2
   3-Carboxy-1-hydroxypropyl-ThPP + Enzyme N6-(lipoyl)lysine <=> TPP + S-Succinyldihydrolipoamide-E  (cytosol)
   Genes: cgl:NCgl1084

9. 2-oxoacid dehydrogenase family protein, EC 2.3.1.61
   Succinyl-CoA + Dihydrolipoamide-E <=> S-Succinyldihydrolipoamide-E + CoA  (cytosol)
   Genes: cstr:CBE89_04905

10. Malate Dehydrogenase (Nad), EC 1.1.1.299, 1.1.1.37
   NAD + L-Malate <=> NADH + Oxaloacetate + H+  (cytosol)
   Genes: cstr:CBE89_03945

11. Complex_II, EC 1.3.5.1
   Q + Succinate <=> Fumarate + QH2  (cytosol)
   Genes: cstr:CBE89_12445 or cstr:CBE89_12450 or pfla:Pflav_063000 or cstr:CBE89_12440 or ccoh:SAMEA4530647_1322 or caba:SBC2_75270

12. Fumarate Hydratase, EC 4.2.1.2
   L-Malate <=> H2O + Fumarate  (cytosol)
   Genes: cstr:CBE89_08900

13. Succinate Thiokinase, EC 6.2.1.5
   ATP + CoA + Succinate <=> ADP + Phosphate + Succinyl-CoA  (cytosol)
   Genes: cstr:CBE89_01055 or cstr:CBE89_01050